Inositol phosphate metabolism - Salmonella bongori serovar 48:z41:--
KEGG pathway sbv00562
Organism: Salmonella bongori serovar 48:z41:-- (Prokaryotes > Bacteria > Enterobacteria > Salmonella)
Projected from a reference pathway through KEGG orthologs, so not all of it need apply to this organism.
Class: Metabolism > Carbohydrate metabolism

Reactions
1D-myo-Inositol 3-phosphate => myo-Inositol. 1D-myo-Inositol 3-phosphate + H2O <=> myo-Inositol + Orthophosphate (R01187, EC 3.1.3.25). Catalysed by myo-inositol-1(or 4)-monophosphatase: N643_11295.
Inositol 1-phosphate => myo-Inositol. Inositol 1-phosphate + H2O <=> myo-Inositol + Orthophosphate (R01185, EC 3.1.3.25). Catalysed by myo-inositol-1(or 4)-monophosphatase: N643_11295.
Glycerone phosphate => D-Glyceraldehyde 3-phosphate. D-Glyceraldehyde 3-phosphate <=> Glycerone phosphate (R01015, EC 5.3.1.1). Catalysed by triosephosphate isomerase (TIM): N643_17990.
myo-Inositol 4-phosphate => myo-Inositol. myo-Inositol 4-phosphate + H2O <=> myo-Inositol + Orthophosphate (R01186, EC 3.1.3.25). Catalysed by myo-inositol-1(or 4)-monophosphatase: N643_11295.
